One subsystem of EMBL GEMs Clostridium celatum DSM 1785, a genome-scale metabolic model of Clostridium celatum DSM 1785: 9 reactions and 12 genes.
The model file names no subsystems; reactions are grouped by the subsystem or pathway that their identifiers have in BiGG, VMH, KEGG or MetaCyc, so a group may be only a fragment of its pathway.

- Acetate + ATP ⇌ Acetyl phosphate + ADP in the cytosol. Acetate kinase (EC 2.7.2.15), encoded by WP_005213475.1 or WP_040418792.1.
- Acetyl-CoA + Phosphate ⇌ Acetyl phosphate + CoA in the cytosol. Phosphotransacetylase (EC 2.3.1.8), encoded by WP_005211129.1 or WP_005213478.1.
- Ethanol + NAD+ ⇌ Acetaldehyde + H+ + NADH in the cytosol. Alcohol dehydrogenase (ethanol) (EC 1.1.1.71), encoded by WP_005213740.1.
- Acetaldehyde + CoA + NAD+ ⇌ Acetyl-CoA + H+ + NADH in the cytosol. Acetaldehyde dehydrogenase (acetylating) (EC 1.2.1.10), encoded by WP_005213740.1.
- Acetol + H+ + NADPH → (S)-Propane-1,2-diol + NADP+ in the cytosol. Aldose reductase (acetol), no gene assigned.
- L-Lactate ⇌ D-Lactate in the cytosol. Lactate racemase (EC 5.1.2.1), no gene assigned.
- D-Lactate + NAD+ ⇌ H+ + NADH + Pyruvate in the cytosol. D-lactate dehydrogenase (EC 1.1.1.28), encoded by WP_005215862.1.
- CoA + Pyruvate → Acetyl-CoA + Formate in the cytosol. Pyruvate formate lyase (EC 2.3.1.54), encoded by WP_051040714.1 or (WP_005212585.1 and WP_040419142.1) or (WP_005213822.1 and WP_051040714.1).
- ATP [cytosol] + H2O [cytosol] + Sodium [cytosol] → ADP [cytosol] + H+ [cytosol] + Phosphate [cytosol] + Sodium [extracellular space]. Sodium transport out via ABC system (EC 3.6.3.15, 3.6.3.7), encoded by WP_005209659.1 and WP_040418324.1.

Subsystem: Pyruvate metabolism